Leukotriene metabolism in Homo sapiens
Subsystem of MCF7_ecModel (SysBioChalmers/EnzymeConstrained_humanModels), a genome-scale metabolic model of Homo sapiens. It holds 32 reactions and 19 genes.

1. (arm)
   H2O + leukotriene A4 -> pmet_HMR_1080  (cytosol)
   Genes: LTA4H or RNPEP

2. (No1)
   GSH [cytosol] + leukotriene A4 [cytosol] + 2.31481e-05 prot_Q16873 [extracellular] -> leukotriene C4 [cytosol]
   Genes: LTC4S

3. (arm)
   leukotriene C4 -> pmet_HMR_1084  (extracellular)
   Genes: GGT5 or GGT1 or GGT7

4. (arm)
   leukotriene B4 + NAD+ -> pmet_HMR_1100  (cytosol)
   Genes: DHRS4 or CBR1 or CBR3

5. (arm)
   H+ + leukotriene B4 + NADPH + O2 -> pmet_HMR_1126  (cytosol)
   Genes: CYP4F11 or CYP4F22

6. (arm)
   H+ + leukotriene B4 + NADPH + O2 -> pmet_HMR_1127  (mitochondria)
   Genes: CYP4F11 or CYP4F22

7. (arm)
   H+ + leukotriene B4 + NADPH + O2 -> pmet_HMR_1128  (endoplasmic reticulum)
   Genes: CYP4F11 or CYP4F22

8. (arm)
   20-OH-LTB4 + NAD+ -> pmet_HMR_1129  (cytosol)
   Genes: ADHFE1 or ADH5

9. (arm)
   20-OH-LTB4 + NAD+ -> pmet_HMR_1130  (mitochondria)
   Genes: ADHFE1 or ADH5

10. (arm)
   20-OH-LTB4 + NAD+ -> pmet_HMR_1131  (endoplasmic reticulum)
   Genes: ADHFE1 or ADH5

11. (arm)
   20-COOH-LTB4 + H+ + NADH -> pmet_HMR_1132  (cytosol)
   Genes: ALDH3A2 or ALDH1B1 or ALDH9A1 or ALDH7A1

12. (arm)
   20-COOH-LTB4 + H+ + NADH -> pmet_HMR_1133  (mitochondria)
   Genes: ALDH3A2 or ALDH1B1 or ALDH9A1 or ALDH7A1

13. (arm)
   20-OH-LTB4 + H+ + NADPH + O2 -> pmet_HMR_1138  (endoplasmic reticulum)
   Genes: CYP4F11 or CYP4F22

14. (arm)
   20-dihydroxy-LTB4 + H+ + NADPH + O2 -> pmet_HMR_1140  (endoplasmic reticulum)
   Genes: CYP4F11 or CYP4F22

15. (arm)
   12-keto-LTB4 + H+ + NADH -> pmet_HMR_1228  (cytosol)
   Genes: PTGR1 or HSD17B12

16. (arm)
   10,11-dihydro-12-oxo-LTB4 + H+ + NADPH -> pmet_HMR_1231  (cytosol)
   Genes: DHRS4 or CBR1 or CBR3

17. (arm)
   10,11-dihydro-LTB4 + H+ + NADPH + O2 -> pmet_HMR_1234  (cytosol)
   Genes: CYP4F11 or CYP4F22

18. (arm)
   20-OH-10,11-dihydro-LTB4 + H+ + NADPH + O2 -> pmet_HMR_1236  (cytosol)
   Genes: CYP4F11 or CYP4F22

19. (arm)
   10,11-dihydro-20-dihydroxy-LTB4 + H+ + NADPH + O2 -> pmet_HMR_1238  (cytosol)
   Genes: CYP4F11 or CYP4F22

20. (arm)
   20-COOH-10,11-dihydro-LTB4 + NADP+ -> pmet_HMR_1245  (mitochondria)
   Genes: DHRS4 or CBR1 or CBR3

21. (reversible) (arm)
   20-oxo-LTB4 + H+ + NADH -> pmet_HMR_1129_REV  (cytosol)
   Genes: ADHFE1 or ADH5

22. (reversible) (arm)
   20-oxo-LTB4 + H+ + NADH -> pmet_HMR_1130_REV  (mitochondria)
   Genes: ADHFE1 or ADH5

23. (reversible) (arm)
   20-oxo-LTB4 + H+ + NADH -> pmet_HMR_1131_REV  (endoplasmic reticulum)
   Genes: ADHFE1 or ADH5

24. (reversible) (arm)
   20-oxo-LTB4 + H2O + NAD+ -> pmet_HMR_1132_REV  (cytosol)
   Genes: ALDH3A2 or ALDH1B1 or ALDH9A1 or ALDH7A1

25. (reversible) (arm)
   20-oxo-LTB4 + H2O + NAD+ -> pmet_HMR_1133_REV  (mitochondria)
   Genes: ALDH3A2 or ALDH1B1 or ALDH9A1 or ALDH7A1

26. (reversible) (arm)
   20-oxo-LTB4 + H2O + NAD+ -> pmet_HMR_1134_REV  (endoplasmic reticulum)
   Genes: ALDH3A2 or ALDH1B1 or ALDH9A1 or ALDH7A1

27. HMR_1241
   10,11-dihydro-20-trihydroxy-LTB4 -> 20-COOH-10,11-dihydro-LTB4 + H2O  (cytosol)

28. (reversible)
   20-COOH-10,11-dihydro-LTB4 + H2O -> 10,11-dihydro-20-trihydroxy-LTB4  (cytosol)

29. (arm)
   20-COOH-10,11-dihydro-LTB4 + NADP+ -> pmet_HMR_1244  (cytosol)
   Genes: DHRS4 or CBR1 or CBR3

30. HMR_1142
   20-COOH-LTB4 + H2O -> 20-trihydroxy-LTB4  (endoplasmic reticulum)

31. (reversible)
   20-trihydroxy-LTB4 -> 20-COOH-LTB4 + H2O  (endoplasmic reticulum)

32. (arm)
   20-COOH-LTB4 + H+ + NADH -> pmet_HMR_1134  (endoplasmic reticulum)
   Genes: ALDH3A2 or ALDH1B1 or ALDH9A1 or ALDH7A1